One subsystem of BO (cumbof/muODE), a genome-scale metabolic model of an organism or community that the file does not name: 12 reactions and 4 genes.

1. Chorismate pyruvatemutase, EC 5.4.99.5
   Chorismate → Prephenate  (cytosol)
   Genes: CP012938_1_3977

2. L-arogenate:2-oxoglutarate aminotransferase, EC 2.6.1.1, 2.6.1.57, 2.6.1.27
   Oxaloacetate + Pretyrosine ⇌ L-Aspartate + Prephenate  (cytosol)
   Genes: CP012938_1_2358 or CP012938_1_3763 or CP012938_1_896

3. L-Aspartate:2-oxoglutarate aminotransferase, EC 2.6.1.1, 2.6.1.57, 2.6.1.27
   2-Oxoglutarate + L-Aspartate ⇌ L-Glutamate + Oxaloacetate  (cytosol)
   Genes: CP012938_1_2358 or CP012938_1_3763 or CP012938_1_896

4. L-Tryptophan:2-oxoglutarate aminotransferase, EC 2.6.1.1, 2.6.1.57, 2.6.1.27
   2-Oxoglutarate + L-Tryptophan ⇌ L-Glutamate + Indolepyruvate  (cytosol)
   Genes: CP012938_1_2358 or CP012938_1_3763 or CP012938_1_896

5. L-Phenylalanine:2-oxoglutarate aminotransferase, EC 2.6.1.1, 2.6.1.57, 2.6.1.27
   2-Oxoglutarate + L-Phenylalanine ⇌ L-Glutamate + Phenylpyruvate  (cytosol)
   Genes: CP012938_1_2358 or CP012938_1_3763 or CP012938_1_896

6. L-Tyrosine:2-oxoglutarate aminotransferase, EC 2.6.1.1, 2.6.1.57, 2.6.1.27
   2-Oxoglutarate + L-Tyrosine ⇌ L-Glutamate + p-hydroxyphenylpyruvate  (cytosol)
   Genes: CP012938_1_2358 or CP012938_1_3763 or CP012938_1_896

7. L-Cysteine:2-oxoglutarate aminotransferase, EC 2.6.1.1, 2.6.1.57, 2.6.1.27
   2-Oxoglutarate + L-Cysteine ⇌ L-Glutamate + Mercaptopyruvate  (cytosol)
   Genes: CP012938_1_2358 or CP012938_1_3763 or CP012938_1_896

8. L-Cysteate:2-oxoglutarate aminotransferase, EC 2.6.1.1, 2.6.1.57, 2.6.1.27
   2-Oxoglutarate + L-Cysteate ⇌ L-Glutamate + 3-Sulfopyruvate  (cytosol)
   Genes: CP012938_1_2358 or CP012938_1_3763 or CP012938_1_896

9. 3-Sulfino-L-alanine:2-oxoglutarate aminotransferase, EC 2.6.1.1, 2.6.1.57, 2.6.1.27
   2-Oxoglutarate + 3-Sulfinoalanine ⇌ L-Glutamate + 3-Sulfinopyruvate  (cytosol)
   Genes: CP012938_1_2358 or CP012938_1_3763 or CP012938_1_896

10. 5-Hydroxy-L-tryptophan:2-oxoglutarate aminotransferase, EC 2.6.1.1, 2.6.1.57, 2.6.1.27
   2-Oxoglutarate + 5-Hydroxy-L-tryptophan ⇌ L-Glutamate + 5-Hydroxyindolepyruvate  (cytosol)
   Genes: CP012938_1_2358 or CP012938_1_3763 or CP012938_1_896

11. 2-keto-4-methylthiobutyrate transamination, EC 2.6.1.1, 2.6.1.57, 2.6.1.27
   L-Glutamate + 4-methylthio 2-oxobutyrate ⇌ 2-Oxoglutarate + L-Methionine  (cytosol)
   Genes: CP012938_1_2358 or CP012938_1_3763 or CP012938_1_896

12. L-erythro-4-Hydroxyglutamate:2-oxoglutarate aminotransferase, EC 2.6.1.1, 2.6.1.57, 2.6.1.27
   2-Oxoglutarate + (2S,4R)-2-amino-4-hydroxypentanedioate ⇌ L-Glutamate + (2R)-2-hydroxy-4-oxopentanedioate  (cytosol)
   Genes: CP012938_1_2358 or CP012938_1_3763 or CP012938_1_896

Genes: CP012938_1_2358, CP012938_1_3763, CP012938_1_896, CP012938_1_3977

Subsystem: L-phenylalanine biosynthesis I